SRR9205629.asm1 (Gibbons-Lab/2021_microbiome_course_data): Anaplerotic Reactions
Organism: an organism or community that the file does not name
4 reactions and 4 genes.
The model file names no subsystems; reactions are grouped by the subsystem or pathway that their identifiers have in BiGG, VMH, KEGG or MetaCyc, so a group may be only a fragment of its pathway.

reaction | equation | compartment | EC | gene rule | PMID
ME1: Malic enzyme (NAD) | L-Malate + NAD+ => CO2 + NADH + Pyruvate | cytosol | 1.1.1.38, 1.1.1.39 | k141_23_243 | -
ME2: Malic enzyme (NADP) | L-Malate + NADP+ => CO2 + NADPH + Pyruvate | cytosol | 1.1.1.40 | k141_23_243 | -
PPA: Inorganic diphosphatase | H2O + Diphosphate => H+ + 2 Phosphate | cytosol | 3.6.1.1 | k141_52_157 or k141_60_71 | -
PPCK: Phosphoenolpyruvate carboxykinase | ATP + Oxaloacetate => ADP + CO2 + Phosphoenolpyruvate | cytosol | 4.1.1.49 | k141_86_25 | -